Model Exported from COBRA Toolbox (emilpaulitz/PCM): MetaCyc:methylerythritol phosphate pathway I
Organism: an organism or community that the file does not name
11 reactions and 7 genes.

1. CDP-ME_kinase (CDPMEK_h), EC 2.7.1.148
   Adenosine 5-triphosphate + 4-Cytidine_5-diphospho-2-C-methyl-D-erythritol → Adenosine 5-diphosphate + H+, proton + 2-Phospho-4-cytidine_5-diphospho-2-C-methyl-D-erythritol  (chloroplast)
   Genes: ATShahdara_2G25590
   KEGG R05634

2. 1-deoxy-D-xylulose-5-phosphate_isomeroreductase (reversible) (DXPRI_h_REV), EC 1.1.1.267
   Nicotinamide adenine dinucleotide phosphate - reduced + H+, proton + 1-Deoxy-D-xylulose_5-phosphate → Nicotinamide adenine dinucleotide phosphate + 2-C-Methyl-D-erythritol_4-phosphate  (chloroplast)
   Genes: ATShahdara_5G61310
   KEGG R05688

3. 1-deoxy-D-xylulose-5-phosphate_isomeroreductase (DXPRI_h), EC 1.1.1.267
   Nicotinamide adenine dinucleotide phosphate + 2-C-Methyl-D-erythritol_4-phosphate → Nicotinamide adenine dinucleotide phosphate - reduced + H+, proton + 1-Deoxy-D-xylulose_5-phosphate  (chloroplast)
   Genes: ATShahdara_5G61310
   KEGG R05688

4. 1-deoxy-D-xylulose-5-phosphate_synthase (DXS_h), EC 2.2.1.7
   Pyruvate + H+, proton + Glyceraldehyde 3-phosphate → 1-Deoxy-D-xylulose_5-phosphate + CO2, carbon dioxide  (chloroplast)
   Genes: ATShahdara_4G22730
   KEGG R05636

5. 2-C-methyl-D-erythritol 4-phosphate cytidylyltransferase (MEPCT_h), EC 2.7.7.60
   H+, proton + 2-C-Methyl-D-erythritol_4-phosphate + Cytidine triphosphate → Diphosphate, Pyrophosphate + 4-Cytidine_5-diphospho-2-C-methyl-D-erythritol  (chloroplast)
   Genes: ATShahdara_2G11300
   KEGG R05633

6. 2-C-methyl-D-erythritol_4-phosphate_cytidylyltransferase (reversible) (MEPCT_h_REV), EC 2.7.7.60
   Diphosphate, Pyrophosphate + 4-Cytidine_5-diphospho-2-C-methyl-D-erythritol → H+, proton + 2-C-Methyl-D-erythritol_4-phosphate + Cytidine triphosphate  (chloroplast)
   Genes: ATShahdara_2G11300
   KEGG R05633

7. 2-Phospho-4-(cytidine 5'-diphospho)-2-C-methyl-D-erythritol CMP-lyase (cyclizing) (R05637), EC 4.6.1.12
   2-Phospho-4-cytidine_5-diphospho-2-C-methyl-D-erythritol → 2-C-Methyl-D-erythritol 2 4-cyclodiphosphate + Cytidine 5-monophosphate  (chloroplast)
   Genes: ATShahdara_1G56810

8. isopentenyl-diphosphate Delta3-Delta2-isomerase (R01123_EXP_1), EC 5.3.3.2
   [PR0101] Isopentenyl_diphosphate → Dimethylallyl_diphosphate  (chloroplast)
   Genes: ATShahdara_3G11870

9. isopentenyl-diphosphate Delta3-Delta2-isomerase (reversible) (R01123_REV_EXP_1), EC 5.3.3.2
   Dimethylallyl_diphosphate → [PR0101] Isopentenyl_diphosphate  (chloroplast)
   Genes: ATShahdara_3G11870

10. isopentenyl-diphosphate Delta3-Delta2-isomerase (R01123_EXP_2), EC 5.3.3.2
   [PR0101] Isopentenyl_diphosphate → Dimethylallyl_diphosphate  (chloroplast)
   Genes: ATShahdara_5G24140

11. isopentenyl-diphosphate Delta3-Delta2-isomerase (reversible) (R01123_REV_EXP_2), EC 5.3.3.2
   Dimethylallyl_diphosphate → [PR0101] Isopentenyl_diphosphate  (chloroplast)
   Genes: ATShahdara_5G24140

Genes: ATShahdara_2G25590, ATShahdara_5G61310, ATShahdara_4G22730, ATShahdara_2G11300, ATShahdara_3G11870, ATShahdara_5G24140, ATShahdara_1G56810